A KEGG organism pathway
Organism: Spiroplasma mirum GNAT3597 (Prokaryotes > Bacteria > Mycoplasmatota > Spiroplasma)
Derived from the reference map by orthology, which does not show that the pathway is active here.

Reactions:
  Pyruvate => (S)-2-Acetolactate. (S)-2-Acetolactate + CO2 <=> 2 Pyruvate (R00226, EC 2.2.1.6). Catalysed by acetolactate synthase I/II/III large subunit: SATRI_v1c12400.
  2-Oxobutanoate => (S)-2-Aceto-2-hydroxybutanoate. Pyruvate + 2-Oxobutanoate <=> (S)-2-Aceto-2-hydroxybutanoate + CO2 (R08648, EC 2.2.1.6). Catalysed by acetolactate synthase I/II/III large subunit: SATRI_v1c12400.

The pathway described above: Valine, leucine and isoleucine biosynthesis - Spiroplasma mirum GNAT3597
KEGG pathway satr00290
Class: Metabolism > Amino acid metabolism
